A KEGG organism pathway
Organism: Xanthomonas hortorum (Prokaryotes > Bacteria > other Gammaproteobacteria > Xanthomonas)
Derived from the reference map by orthology, which does not show that the pathway is active here.

Reactions:
L-Selenocysteine => L-Alanine + Hydrogen selenide. L-Selenocysteine + Reduced acceptor <=> Hydrogen selenide + L-Alanine + Acceptor (R03599, EC 4.4.1.16). Catalysed by cysteine desulfurase / selenocysteine lyase: XJ27_01545.
Selenate => Adenylyl selenate. ATP + Selenate <=> Diphosphate + Adenylyl selenate (R04929, EC 2.7.7.4). Catalysed by bifunctional enzyme CysN/CysC: XJ27_20745; sulfate adenylyltransferase subunit 2: XJ27_20740.
Se-Methyl-L-selenocysteine => Methaneselenol. Se-Methyl-L-selenocysteine + H2O <=> Pyruvate + Ammonia + Methaneselenol (R09366, EC 4.4.1.1). Catalysed by cystathionine gamma-lyase: XJ27_12100.
L-Selenocysteine => L-Selenocystathionine. O-Phosphorylhomoserine + L-Selenocysteine <=> L-Selenocystathionine + Orthophosphate (R04944, EC 2.5.1.48). Catalysed by cystathionine gamma-synthase: XJ27_21975.
Selenohomocysteine => L-Selenomethionine. Selenohomocysteine + 5-Methyltetrahydropteroyltri-L-glutamate <=> L-Selenomethionine + Tetrahydropteroyltri-L-glutamate (R09365, EC 2.1.1.13, 2.1.1.14). Catalysed by 5-methyltetrahydrofolate--homocysteine methyltransferase: XJ27_01125, XJ27_01130; 5-methyltetrahydropteroyltriglutamate--homocysteine methyltransferase: XJ27_17425.
L-Selenomethionine => Methaneselenol. L-Selenomethionine + H2O <=> Methaneselenol + Ammonia + 2-Oxobutanoate (R04770, EC 4.4.1.1). Catalysed by cystathionine gamma-lyase: XJ27_12100.
L-Selenomethionine => Selenomethionyl-tRNA(Met). ATP + L-Selenomethionine + tRNA(Met) <=> AMP + Diphosphate + Selenomethionyl-tRNA(Met) (R04773, EC 6.1.1.10). Catalysed by methionyl-tRNA synthetase: XJ27_08095.
L-Selenocysteine => L-Selenocystathionine. O-Succinyl-L-homoserine + L-Selenocysteine <=> L-Selenocystathionine + Succinate (R04946, EC 2.5.1.48). Catalysed by cystathionine gamma-synthase: XJ27_21975.
Selenite => Hydrogen selenide. Hydrogen selenide + 3 NADP+ + 3 H2O <=> Selenite + 3 NADPH + 5 H+ (R03596, EC 1.8.1.9). Catalysed by thioredoxin reductase (NADPH): XJ27_03470, XJ27_09270.
Methylselenic acid => Methaneselenol. 2 NADPH + 2 H+ + Methylselenic acid <=> 2 NADP+ + 2 H2O + Methaneselenol (R09372, EC 1.8.1.9). Catalysed by thioredoxin reductase (NADPH): XJ27_03470, XJ27_09270.

The pathway described above: Selenocompound metabolism - Xanthomonas hortorum
KEGG pathway xhr00450
Class: Metabolism > Metabolism of other amino acids
